A KEGG organism pathway
Organism: Roseovarius sp. THAF27 (Prokaryotes > Bacteria > Alphaproteobacteria > Roseovarius)
The steps and any description are KEGG's general ones. This genome's genes are matched to them by orthology.

[Reactions]
- Nicotinate D-ribonucleotide <=> Deamino-NAD+. ATP + Nicotinate D-ribonucleotide <=> Diphosphate + Deamino-NAD+ (R03005, EC 2.7.7.18). Catalysed by nicotinate-nucleotide adenylyltransferase: nadD (FIU89_15615).
- Deamino-NAD+ => NAD+. ATP + Deamino-NAD+ + Ammonia <=> AMP + Diphosphate + NAD+ (R00189, EC 6.3.1.5). Catalysed by NAD+ synthase: nadE (FIU89_15740).
- Succinate semialdehyde => Succinate. Succinate semialdehyde + NAD+ + H2O <=> Succinate + NADH + H+ (R00713, EC 1.2.1.16). Catalysed by succinate-semialdehyde dehydrogenase / glutarate-semialdehyde dehydrogenase: davD (FIU89_00540), gabD2 (FIU89_03510), gabD4 (FIU89_05375), gabD5 (FIU89_11545), araE (FIU89_22105).
- Succinate semialdehyde => Succinate. Succinate semialdehyde + NADP+ + H2O <=> Succinate + NADPH + H+ (R00714, EC 1.2.1.16, 1.2.1.79). Catalysed by succinate-semialdehyde dehydrogenase / glutarate-semialdehyde dehydrogenase: davD, gabD2, gabD4, gabD5, araE.
- 6-Hydroxynicotinate => 6-Oxo-1,4,5,6-tetrahydronicotinate. 6-Hydroxynicotinate + Reduced ferredoxin <=> 6-Oxo-1,4,5,6-tetrahydronicotinate + Oxidized ferredoxin (R03164, EC 1.3.7.1). Catalysed by 6-hydroxynicotinate reductase: hnr (FIU89_19765).
- Nicotinate D-ribonucleotide <=> Nicotinate. Nicotinate D-ribonucleotide + Diphosphate + ADP + Orthophosphate <=> Nicotinate + 5-Phospho-alpha-D-ribose 1-diphosphate + ATP + H2O + H+ (R01724, EC 6.3.4.21). Catalysed by nicotinate phosphoribosyltransferase: pncB (FIU89_00430).
- Nicotinate D-ribonucleotide => Nicotinate D-ribonucleoside. Nicotinate D-ribonucleotide + H2O <=> Nicotinate D-ribonucleoside + Orthophosphate (R03346, EC 3.1.3.5). Catalysed by 5'/3'-nucleotidase: surE (FIU89_11935); 5'-nucleotidase / UDP-sugar diphosphatase: yfkN2 (FIU89_04660), yfkN3 (FIU89_13070).
- Nicotinate D-ribonucleoside <=> Nicotinate. Nicotinate D-ribonucleoside + Orthophosphate <=> Nicotinate + alpha-D-Ribose 1-phosphate + H+ (R02295, EC 2.4.2.1). Catalysed by purine-nucleoside phosphorylase: deoD (FIU89_18815).
- Deamino-NAD+ => Nicotinate D-ribonucleotide. Deamino-NAD+ + H2O <=> AMP + Nicotinate D-ribonucleotide (R03004, EC 3.6.1.22, 3.6.1.9). Catalysed by NAD+ diphosphatase: nudC (FIU89_02140); nucleoside triphosphate diphosphatase: mazG (FIU89_08490).
- Nicotinamide => Nicotinate. Nicotinamide + H2O <=> Nicotinate + Ammonia (R01268, EC 3.5.1.19). Catalysed by nicotinamidase/pyrazinamidase: rutB1 (FIU89_02695).
- NAD+ => Nicotinamide D-ribonucleotide. NAD+ + H2O <=> AMP + Nicotinamide D-ribonucleotide (R00103, EC 3.6.1.22, 3.6.1.9). Catalysed by NAD+ diphosphatase: nudC; nucleoside triphosphate diphosphatase: mazG.
- Nicotinamide D-ribonucleotide <=> NAD+. ATP + Nicotinamide D-ribonucleotide <=> Diphosphate + NAD+ (R00137, EC 2.7.7.18). Catalysed by nicotinate-nucleotide adenylyltransferase: nadD.
- NAD+ => NADP+. ATP + NAD+ <=> ADP + NADP+ (R00104, EC 2.7.1.23). Catalysed by NAD+ kinase: ppnK (FIU89_04525).
- NAD+ <=> NADP+. NADPH + NAD+ <=> NADP+ + NADH (R00112, EC 1.6.1.1). Catalysed by NAD(P) transhydrogenase: sthA (FIU89_00340).
- NAD+ => Nicotinamide. NAD+ + Histone N6-acetyl-L-lysine + H2O <=> Nicotinamide + Histone-L-lysine + O-Acetyl-ADP-ribose + H+ (R10633, EC 2.3.1.286). Catalysed by NAD-dependent protein deacetylase/lipoamidase: cobB1 (FIU89_02615).
- NAD+ => Nicotinamide. NAD+ + Protein N6-acetyl-L-lysine + H2O <=> Nicotinamide + Protein lysine + O-Acetyl-ADP-ribose + H+ (R10634, EC 2.3.1.286). Catalysed by NAD-dependent protein deacetylase/lipoamidase: cobB1.
- NAD+ <=> NADP+. NADPH + NAD+ + H+ <=> NADP+ + NADH + H+ (R13176, EC 7.1.1.1). Catalysed by proton-translocating NAD(P)+ transhydrogenase subunit alpha: pntA (FIU89_06245); proton-translocating NAD(P)+ transhydrogenase subunit beta: pntB (FIU89_06250).
- Nicotinamide D-ribonucleotide => Nicotinate D-ribonucleotide. Nicotinamide D-ribonucleotide + H2O <=> Nicotinate D-ribonucleotide + Ammonia (R02322, EC 3.5.1.42). Catalysed by nicotinamide-nucleotide amidase: pncC2 (FIU89_10290).
- Nicotinamide D-ribonucleotide => Nicotinamide-beta-riboside. Nicotinamide D-ribonucleotide + H2O <=> Nicotinamide-beta-riboside + Orthophosphate (R02323, EC 3.1.3.5). Catalysed by 5'/3'-nucleotidase: surE; 5'-nucleotidase / UDP-sugar diphosphatase: yfkN2, yfkN3.
- Nicotinamide-beta-riboside <=> Nicotinamide. Nicotinamide-beta-riboside + Orthophosphate <=> Nicotinamide + alpha-D-Ribose 1-phosphate (R02294, EC 2.4.2.1). Catalysed by purine-nucleoside phosphorylase: deoD.

This pathway is Nicotinate and nicotinamide metabolism - Roseovarius sp. THAF27.
KEGG pathway roh00760
Class: Metabolism > Metabolism of cofactors and vitamins
